Bifidobacterium breve DSM 20213 (Lishijiagg/GEM_for_AI_training): Alternate Carbon Metabolism
Organism: Bifidobacterium breve DSM 20213 = JCM 1192
54 reactions and 51 genes.
The model file names no subsystems; reactions are grouped by the subsystem or pathway that their identifiers have in BiGG, VMH, KEGG or MetaCyc, so a group may be only a fragment of its pathway.

reaction | equation | compartment | EC | gene rule | PMID
ADNUC: Adenosine hydrolase | Adenosine + Water => Adenine + D-ribose | cytosol | 3.2.2.1, 3.2.2.7, 3.2.2.8 | BBBR_RS01640 or rihC [BBBR_RS07450] | -
RBK: Ribokinase | ATP-energy + D-ribose => ADP + Proton + Alpha-D-ribose 5-phosphate | cytosol | 2.7.1.15 | BBBR_RS05930 [WP_003830660.1] or BBBR_RS05930 or BBBR_RS07440 or BBBR_RS07440 [WP_025299957.1] or BBBR_RS08710 or BBBR_RS08710 [WP_015439235.1] | -
PPM: Phosphopentomutase | Alpha-D-ribose 1-phosphate <=> Alpha-D-ribose 5-phosphate | cytosol | 5.4.2, 5.4.2.2, 5.4.2.7 | BBBR_RS03305 [WP_003828852.1] | -
FFSD: Beta-fructofuranosidase | Water + Sucrose 6-phosphate => D-Fructose + D-Glucose 6-phosphate | cytosol | 3.2.1.26 | - | -
XYLI2: Xylose isomerase | D-glucose <=> D-Fructose | cytosol | 5.3.1.5 | pgi [WP_003828271.1] or pgi [BBBR_RS01790] | -
HEX7: Hexokinase (D-Fructose:ATP) | ATP-energy + D-Fructose => ADP + D-Fructose 6-phosphate + Proton | cytosol | 2.7.1.1, 2.7.1.4 | - | -
MAN6PI: Mannose-6-Phosphate Isomerase | D-Mannose 6-phosphate <=> D-Fructose 6-phosphate | cytosol | 5.3.1.8 | - | -
PGMT: Phosphoglucomutase | D-Glucose 1-phosphate <=> D-Glucose 6-phosphate | cytosol | 5.4.2.2, 5.4.2.5, 5.4.2.8 | pgm [BBBR_RS08120] or BBBR_RS03305 [WP_003828852.1] | -
GALS3: A-galactosidase (melibiose) | Water + Melibiose => D-Galactose + D-glucose | cytosol | 3.2.1.22 | BBBR_RS09535 [WP_032738093.1] or BBBR_RS09535 or BBBR_RS06830 [WP_003830405.1] or BBBR_RS01270 [WP_003828162.1] or BBBR_RS01270 | -
LACZ: B-galactosidase | Water + Lactose => D-Galactose + D-glucose | cytosol | 3.2.1.108, 3.2.1.23 | (BBBR_RS01870 [WP_003828306.1] or BBBR_RS02315 or BBBR_RS08450 or BBBR_RS07885 or BBBR_RS00050 or BBBR_RS00050 [WP_032738099.1] or BBBR_RS01870 or BBBR_RS07885 [WP_003830017.1] or BBBR_RS02315 [WP_003828493.1]) or (BBBR_RS02315 or BBBR_RS01870 [WP_003828306.1] or BBBR_RS08450 or BBBR_RS07885 or BBBR_RS00050 or BBBR_RS00050 [WP_032738099.1] or BBBR_RS07885 [WP_003830017.1] or BBBR_RS01870 or BBBR_RS02315 [WP_003828493.1]) | -
RBP4E: L-ribulose-phosphate 4-epimerase | L-Ribulose 5-phosphate <=> D-xylulose 5-phosphate(2-) | cytosol | 5.1.3.4 | BBBR_RS05525 | -
XYLI1: Xylose isomerase | Aldehydo-D-xylose <=> D-xylulose | cytosol | 5.3.1.5 | pgi [WP_003828271.1] or pgi [BBBR_RS01790] | -
XYLK: Xylulokinase | ATP-energy + D-xylulose => ADP + Proton + D-xylulose 5-phosphate(2-) | cytosol | 2.7.1.17 | xylB [BBBR_RS09195] | -
SUCR: Sucrose hydrolyzing enzyme | Water + Sucrose => D-Fructose + D-glucose | cytosol | 2.4.1.10, 2.4.1.4, 2.4.1.9 | (BBBR_RS02470 or BBBR_RS09510) or (BBBR_RS05570 [WP_003829560.1] or BBBR_RS05565 [WP_003829559.1] or BBBR_RS05565 or BBBR_RS05570) | -
ALCD19: Alcohol dehydrogenase (glycerol) | D-Glyceraldehyde + Proton + Nicotinamide adenine dinucleotide - reduced <=> Glycerol + Nicotinamide adenine dinucleotide | cytosol | 1.1.1.21, 1.1.1.72 | BBBR_RS08405 [WP_003829871.1] or adhE [BBBR_RS08370] or BBBR_RS06150 [WP_019727473.1] | -
G3PD2: Glycerol-3-phosphate dehydrogenase (NADP) | Glycerol 3-phosphate + Nicotinamide adenine dinucleotide phosphate => Dihydroxyacetone phosphate + Proton + Nicotinamide adenine dinucleotide phosphate - reduced | cytosol | 1.1.1.94 | BBBR_RS01430 or BBBR_RS01430 | -
FCLPA: L-fuculose 1-phosphate aldolase | L-Fucose 1-phosphate <=> Dihydroxyacetone phosphate + (S)-lactaldehyde | cytosol | 4.1.2.17 | - | -
RMPA: Rhamnulose-1-phosphate aldolase | L-Rhamnulose 1-phosphate <=> Dihydroxyacetone phosphate + (S)-lactaldehyde | cytosol | 4.1.2.19 | BBBR_RS03745 | -
TGBPA: Tagatose-bisphosphate aldolase | D-Tagatose 1,6-biphosphate <=> Dihydroxyacetone phosphate + Glyceraldehyde 3-phosphate | cytosol | 4.1.2.40 | - | -
DDPGALA: 2-dehydro-3-deoxy-6-phosphogalactonate aldolase | 2-Dehydro-3-deoxy-D-galactonate 6-phosphate <=> Glyceraldehyde 3-phosphate + Pyruvate | cytosol | 4.1.2.21, 4.1.2.55 | folK [BBBR_RS07785] | -
LCARS: Lacaldehyde reductase (S-propane-1,2-diol forming) | Proton + (S)-lactaldehyde + Nicotinamide adenine dinucleotide - reduced <=> (S)-propane-1,2-diol + Nicotinamide adenine dinucleotide | cytosol | 1.1.1.77 | (fucO [WP_014484170.1] or fucO [BBBR_RS07845]) or (fucO [WP_014484170.1] or fucO [BBBR_RS07845]) | -
12PPDt: S-Propane-1,2-diol facilitated transport | (S)-propane-1,2-diol [extracellular] <=> (S)-propane-1,2-diol [cytosol] | several | - | - | -
PMANM: Phosphomannomutase | D-Mannose 1-phosphate <=> D-Mannose 6-phosphate | cytosol | 5.4.2.8 | BBBR_RS03485 | -
UDPG4E: UDPglucose 4-Epimerase | UDPglucose <=> UDP-D-galactose(2-) | cytosol | 5.1.3.2 | galE [WP_003829954.1] or BBBR_RS00125 or galE [BBBR_RS08065] | -
UGLT: UDPglucose-Hexose-1-Phosphate Uridylyltransferase | D-galactopyranose 1-phosphate + UDPglucose <=> D-Glucose 1-phosphate + UDP-D-galactose(2-) | cytosol | 2.7.7.12 | - | -
ALDD2x: Aldehyde Dehydrogenase (Acetaldehyde, NAD) | Acetaldehyde + Water + Nicotinamide adenine dinucleotide => Acetate + 2 Proton + Nicotinamide adenine dinucleotide - reduced | cytosol | 1.2.1.3, 1.2.1.5 | BBBR_RS02585 [WP_033892580.1] or BBBR_RS02585 | -
FCI: L-fucose isomerase | L-fucose <=> L-Fuculose | cytosol | 5.3.1.3 | - | -
FCLK: L-fuculokinase | ATP-energy + L-Fuculose => ADP + L-Fucose 1-phosphate + Proton | cytosol | 2.7.1.51 | - | -
GALCTD: Galactarate dehydratase | D-Galactarate => 5-Dehydro-4-deoxy-D-glucarate + Water | cytosol | 4.2.1.42 | rfbB [BBBR_RS09250] or rfbB [WP_003829651.1] | -
HADPCOADH3: 3-hydroxyadipyl-CoA dehydrogenase (NADH) | (3S)-3-Hydroxyadipyl-CoA + Nicotinamide adenine dinucleotide => Proton + Nicotinamide adenine dinucleotide - reduced + 3-Oxo-Adipoyl CoA | cytosol | 1.1.1.157, 1.1.1.35 | (BBBR_RS02860 and unknown gene) or BBBR_RS02860 | -
OBTFL: 2-Oxobutanoate formate lyase | 2-Oxobutanoate + Coenzyme A => Formate + Propionyl-CoA | cytosol | 2.3.1, 2.3.1.54 | pflB [BBBR_RS03810] | -
PTA2: Phosphate acetyltransferase | Hydrogenphosphate + Propionyl-CoA => Coenzyme A + Propanoyl phosphate | cytosol | 2.3.1.222, 2.3.1.8 | pta [BBBR_RS03645] or pta [WP_016463131.1] | -
PPAKr: Propionate kinase | ADP + Propanoyl phosphate <=> ATP-energy + Propionate | cytosol | 2.7.2.15 | BBBR_RS03640 or BBBR_RS03640 [WP_003828955.1] | -
HEX4: Hexokinase (D-Mannose:ATP) | ATP-energy + D-Mannose => ADP + Proton + D-Mannose 6-phosphate | cytosol | 2.7.1.1, 2.7.1.7 | - | -
FRUK: Fructose-1-phosphate kinase | ATP-energy + D-Fructose 1-phosphate => ADP + D-Fructose 1,6-bisphosphate + Proton | cytosol | 2.7.1.56 | galK [BBBR_RS02130] or galK [WP_003828415.1] | -
PFK_2: Phosphofructokinase | ATP-energy + D-Tagatose 6-phosphate => ADP + Proton + D-Tagatose 1,6-biphosphate | cytosol | 2.7.1.11, 2.7.1.144, 2.7.1.56 | galK [WP_003828415.1] or galK [BBBR_RS02130] | -
AMANK: N-Acetyl-D-Mannosamine Kinase | N-acetyl-D-mannosamine + ATP-energy => N-acetyl-D-mannosamine 6-phosphate(2-) + ADP + Proton | cytosol | 2.7.1.60 | BBBR_RS00700 or BBBR_RS07750 | -
AMANAPEr: N-acetylmannosamine 6-phosphate epimerase | N-acetyl-D-mannosamine 6-phosphate(2-) <=> N-acetyl-D-glucosamine 6-phosphate(2-) | cytosol | 5.1.3.9 | BBBR_RS00705 or BBBR_RS00705 [WP_014483327.1] | -
AGDC: N-Acetylglucosamine-6-Phosphate Deacetylase | N-acetyl-D-glucosamine 6-phosphate(2-) + Water => Acetate + D-Glucosamine 6-phosphate | cytosol | 3.5.1.25 | BBBR_RS04075 or BBBR_RS06325 or BBBR_RS00745 or BBBR_RS04075 [WP_003829137.1] or BBBR_RS06325 [WP_003830578.1] | -
G6PDA: Glucosamine-6-Phosphate Deaminase | D-Glucosamine 6-phosphate + Water => D-Fructose 6-phosphate + Ammonium | cytosol | 3.5.99.6 | nagB [WP_003828030.1] or nagB [WP_003829139.1] or nagB [BBBR_RS00740] or nagB [BBBR_RS04080] or nagB [BBBR_RS06330] or nagB [WP_014483599.1] | -
DRBK: Deoxyribokinase | ATP-energy + 2-deoxy-D-ribose => 2-deoxy-D-ribose 5-phosphate(2-) + ADP + Proton | cytosol | 2.7.1.15 | BBBR_RS05930 [WP_003830660.1] or BBBR_RS05930 or BBBR_RS07440 or BBBR_RS08710 or BBBR_RS07440 [WP_025299957.1] or BBBR_RS08710 [WP_015439235.1] | -
PGLYCP: Phosphoglycolate Phosphatase | 2-phosphonatoglycolate(3-) + Water => Glycolate + Hydrogenphosphate | cytosol | 3.1.3.18 | BBBR_RS04970 | -
TRE6PP: Trehalose-phosphatase | Water + Alpha,alpha-Trehalose 6-phosphate => Hydrogenphosphate + Trehalose | cytosol | 3.1.3.12 | BBBR_RS00290 [WP_003827930.1] | -
MTI: Maltose trehalose isomerase | Trehalose <=> Maltose | cytosol | 5.4.99.16 | BBBR_RS00510 | -
AMALT1: Amylomaltase (maltotriose) | Maltose + Maltotriose => D-glucose + Maltotetraose | cytosol | 2.4.1.25 | malQ [BBBR_RS00505] or malQ [BBBR_RS08425] | -
AMALT2: Amylomaltase (maltotetraose) | Maltose + Maltotetraose => D-glucose + Maltopentaose | cytosol | 2.4.1.25 | malQ [BBBR_RS00505] or malQ [BBBR_RS08425] | -
AMALT3: Amylomaltase (maltopentaose) | Maltose + Maltopentaose => D-glucose + Maltohexaose | cytosol | 2.4.1.25 | malQ [BBBR_RS08425] or malQ [BBBR_RS00505] | -
AMALT4: Amylomaltase (maltohexaose) | Maltose + Maltohexaose => D-glucose + Maltoheptaose | cytosol | 2.4.1.25 | malQ [BBBR_RS08425] or malQ [BBBR_RS00505] | -
MLTG5: Maltodextrin glucosidase (maltoheptaose) | Water + Maltoheptaose => D-glucose + Maltohexaose | cytosol | 3.2.1.20 | BBBR_RS02470 or BBBR_RS09510 | -
MLTG4: Maltodextrin glucosidase (maltohexaose) | Water + Maltohexaose => D-glucose + Maltopentaose | cytosol | 3.2.1.20 | BBBR_RS09510 or BBBR_RS02470 | -
MLTG3: Maltodextrin glucosidase (maltopentaose) | Water + Maltopentaose => D-glucose + Maltotetraose | cytosol | 3.2.1.20, 3.2.1.74 | BBBR_RS09510 or BBBR_RS02470 | -
MLTG2: Maltodextrin glucosidase (maltotetraose) | Water + Maltotetraose => D-glucose + Maltotriose | cytosol | - | BBBR_RS09510 or BBBR_RS02470 | -
MLTG1: Maltodextrin Glucosidase (Maltotriose) | Water + Maltotriose => D-glucose + Maltose | cytosol | 3.2.1.20 | BBBR_RS09510 or BBBR_RS02470 | -
GGGABADr: Gamma-glutamyl-gamma aminobutyric acid dehydrogenase | Gamma-glutamyl-gamma-butyraldehyde + Water + Nicotinamide adenine dinucleotide phosphate <=> Gamma-glutamyl-gamma aminobutyric acid + 2 Proton + Nicotinamide adenine dinucleotide phosphate - reduced | cytosol | 1.2.1.- | asd [WP_016462094.1] or asd [BBBR_RS00685] | -